Cysteine and methionine metabolism in Burkholderia xenovorans (strain LB400)
Subsystem of Path2Models BMID000000141567, a genome-scale metabolic model of Burkholderia xenovorans (strain LB400). It holds 36 reactions and 67 genes.
The model assigns no subsystems; reactions are grouped by the KEGG pathway of their KEGG reaction, so a group may be only a fragment of its pathway. Arrows are two-way because the pipeline did not curate directions.

1. ATP:L-aspartate 4-phosphotransferase (MNXR861_i), EC 2.7.2.4
   ATP + L-aspartate(1-) ⇌ 4-phosphonato-L-aspartic acid(2-) + ADP  (intracellular)
   Genes: Bxe_A1630 or MetaCyc_GJII_2903_MONOMER

2. L-Aspartate-4-semialdehyde:NADP+ oxidoreductase (phosphorylating) (MNXR832_i), EC 1.2.1.11
   H(+) + 4-phosphonato-L-aspartic acid(2-) + NADPH ⇌ L-aspartate 4-semialdehyde + NADP(+) + phosphate  (intracellular)
   Genes: Bxe_B2885 or MetaCyc_GJII_4752_MONOMER

3. L-Homoserine:NAD+ oxidoreductase (MNXR3044_i), EC 1.1.1.3
   H(+) + NADH(2-) + L-aspartate 4-semialdehyde ⇌ L-homoserine zwitterion + NAD(+)  (intracellular)
   Genes: Bxe_A2381

4. L-homoserine:NADP+ oxidoreductase (MNXR3045_i), EC 1.1.1.3
   H(+) + L-aspartate 4-semialdehyde + NADPH ⇌ L-homoserine zwitterion + NADP(+)  (intracellular)
   Genes: Bxe_A2381 or MetaCyc_GJII_2147_MONOMER

5. Acetyl-CoA:L-homoserine O-acetyltransferase (MNXR3046_i), EC 2.3.1.31
   CoA + O-acetyl-L-homoserine zwitterion ⇌ acetyl-CoA(4-) + L-homoserine zwitterion  (intracellular)
   Genes: Bxe_A4388 or Bxe_B0598 or MetaCyc_GJII_77_MONOMER

6. acetyl-CoA:L-serine O-acetyltransferase (MNXR4808_i), EC 2.3.1.30
   CoA + O-acetyl-L-serine zwitterion ⇌ acetyl-CoA(4-) + L-serine  (intracellular)
   Genes: Bxe_A1621 or Bxe_B0616 or Bxe_B1555 or Bxe_B2247 or Bxe_C0121 or MetaCyc_GJII_7776_MONOMER or MetaCyc_GJII_5397_MONOMER or MetaCyc_GJII_6096_MONOMER or MetaCyc_GJII_7035_MONOMER or MetaCyc_GJII_2912_MONOMER

7. L-Serine hydro-lyase (MNXR4815_i), EC 4.3.1.17
   2-aminoacrylic acid + H2O ⇌ L-serine  (intracellular)
   Genes: Bxe_A0052 or Bxe_B0082 or Bxe_B1601

8. (R)-2-hydroxyacid:NAD+ oxidoreductase (MNXR32414_i), EC 1.1.1.272, 1.1.1.310
   H(+) + NADH(2-) + 3-sulfonatopyruvate(2-) ⇌ NAD(+) + (S)-3-sulfolactate  (intracellular)
   Genes: Bxe_B1896

9. Methylthioadenosine methylthioribohydrolase (MNXR55735_i), EC 3.2.2.16, 3.2.2.9
   adenine + 5-S-methyl-5-thio-alpha-D-ribofuranose ⇌ 5'-S-methyl-5'-thioadenosine + H2O  (intracellular)
   Genes: Bxe_A1338 or MetaCyc_GJII_3199_MONOMER

10. S-adenosylmethioninamine:putrescine 3-aminopropyltransferase (MNXR4892_i), EC 2.5.1.16
   H(+) + spermidine(3+) + 5'-S-methyl-5'-thioadenosine ⇌ putrescine + S-adenosylmethioninaminium  (intracellular)
   Genes: Bxe_A0564 or Bxe_B0334 or Bxe_B0336 or Bxe_C0180 or MetaCyc_GJII_7315_MONOMER or MetaCyc_GJII_7317_MONOMER or MetaCyc_GJII_7321_MONOMER or MetaCyc_GJII_2401_MONOMER or MetaCyc_GJII_3986_MONOMER

11. S-adenosylmethioninamine:spermidine 3-aminopropyltransferase (MNXR4895_i), EC 2.5.1.16, 2.5.1.22
   H(+) + 5'-S-methyl-5'-thioadenosine + spermine(4+) ⇌ spermidine(3+) + S-adenosylmethioninaminium  (intracellular)
   Genes: Bxe_A0564 or Bxe_B0334 or Bxe_B0336 or Bxe_C0180 or MetaCyc_GJII_2401_MONOMER

12. S-adenosyl-L-methionine carboxy-lyase [(5-deoxy-5-adenosyl)(3-aminopropyl)methylsulfonium-forming] (MNXR484_i), EC 4.1.1.50
   H(+) + S-adenosyl-L-methionine ⇌ CO(2) + S-adenosylmethioninaminium  (intracellular)

13. L-cystathionine L-homocysteine-lyase (deaminating; pyruvate-forming) (MNXR1361_i), EC 4.4.1.8
   H2O + L-cystathionine dizwitterion ⇌ homocysteine zwitterion + NH4(+) + pyruvate  (intracellular)
   Genes: Bxe_A2333 or Bxe_C1131 or MetaCyc_GJII_8783_MONOMER or MetaCyc_GJII_2196_MONOMER

14. O4-succinyl-L-homoserine:hydrogen sulfide S-(3-amino-3-carboxypropyl)transferase (MNXR32404_i), EC 2.5.1.-, 2.5.1.48, 4.2.99.9
   O-succinyl-L-homoserinate(1-) + hydrogen sulfide ⇌ homocysteine zwitterion + succinate(2-)  (intracellular)
   Genes: Bxe_B2873 or MetaCyc_GJII_4764_MONOMER

15. 5-Methyltetrahydrofolate:L-homocysteine S-methyltransferase (MNXR3495_i), EC 2.1.1.13, 2.1.1.14
   L-methionine zwitterion + (6S)-5,6,7,8-tetrahydrofolate ⇌ homocysteine zwitterion + 5-methyltetrahydrofolate(2-)  (intracellular)
   Genes: Bxe_A4240 or Bxe_A4243 or Bxe_B1250 or MetaCyc_GJII_224_MONOMER or MetaCyc_GJII_227_MONOMER

16. 5-Methyltetrahydropteroyltri-L-glutamate:L-homocysteine S-methyltransferase (MNXR7613_i), EC 2.1.1.14
   homocysteine zwitterion + 5-methyltetrahydropteroyltri-L-glutamate(4-) ⇌ tetrahydropteroyltri-L-glutamate(4-) + L-methionine zwitterion  (intracellular)
   Genes: Bxe_B1250 or Bxe_A4240 or Bxe_A4243 or MetaCyc_GJII_6401_MONOMER

17. R07396 (MNXR32571_i), EC 2.6.1.2, 2.6.1.42, 2.6.1.5, 2.6.1.57, 2.6.1.6, 2.6.1.73
   4-methylthio-2-oxobutanoate + L-glutamate ⇌ 2-oxoglutarate + L-methionine zwitterion  (intracellular)
   Genes: Bxe_A3154 or Bxe_B1222

18. L-cysteate:2-oxoglutarate aminotransferase (MNXR31786_i), EC 2.6.1.1
   2-oxoglutarate + L-cysteate(1-) ⇌ 3-sulfonatopyruvate(2-) + L-glutamate  (intracellular)
   Genes: MetaCyc_GJII_578_MONOMER or MetaCyc_GJII_1657_MONOMER or MetaCyc_GJII_6478_MONOMER

19. ATP:L-methionine S-adenosyltransferase (MNXR3487_i), EC 2.5.1.6
   H2O + ATP + L-methionine zwitterion ⇌ diphosphate(3-) + S-adenosyl-L-methionine + phosphate  (intracellular)
   Genes: Bxe_A4371 or MetaCyc_GJII_94_MONOMER

20. S-Adenosyl-L-methionine:DNA (cytosine-5-)-methyltransferase (MNXR59724_i), EC 2.1.1.37
   H(+) + a DNA 5-methylcytosine + S-adenosyl-L-homocysteine ⇌ DNA-Cytosines + S-adenosyl-L-methionine  (intracellular)
   Genes: Bxe_A1222 or Bxe_A3354 or MetaCyc_GJII_1119_MONOMER

21. S-Adenosyl-L-methionine:L-homocysteine S-methyltransferase (MNXR2929_i), EC 2.1.1.-, 2.1.1.10
   H(+) + S-adenosyl-L-homocysteine + L-methionine zwitterion ⇌ homocysteine zwitterion + S-adenosyl-L-methionine  (intracellular)
   Genes: Bxe_A4240 or Bxe_A4243 or Bxe_B1250

22. S-Adenosyl-L-homocysteine hydrolase (MNXR578_i), EC 3.3.1.1
   S-adenosyl-L-homocysteine + H2O ⇌ homocysteine zwitterion + adenosine  (intracellular)
   Genes: Bxe_A0178 or MetaCyc_GJII_4388_MONOMER

23. O-acetyl-L-homoserine:hydrogen sulfide S-(3-amino-3-carboxypropyl)transferase (MNXR30666_i), EC 2.5.1.49, 4.2.99.10, 4.2.99.8
   O-acetyl-L-homoserine zwitterion + hydrogen sulfide ⇌ homocysteine zwitterion + acetate  (intracellular)
   Genes: Bxe_A1357 or MetaCyc_GJII_3180_MONOMER

24. O3-acetyl-L-serine:hydrogen-sulfide 2-amino-2-carboxyethyltransferase (MNXR30965_i), EC 2.5.1.47, 2.5.1.49, 2.5.1.65, 4.2.99.8
   acetate + L-cysteine zwitterion ⇌ O-acetyl-L-serine zwitterion + hydrogen sulfide  (intracellular)
   Genes: Bxe_A0990 or Bxe_C0241 or MetaCyc_GJII_7896_MONOMER or MetaCyc_GJII_3555_MONOMER

25. O3-Acetyl-L-serine acetate-lyase (adding hydrogen sulfide) (MNXR1354_i), EC 2.5.1.47, 2.5.1.48
   H(+) + S-sulfo-L-cysteine + acetate ⇌ trioxidosulfanidosulfate(1-) + O-acetyl-L-serine zwitterion  (intracellular)
   Genes: Bxe_A0990 or MetaCyc_GJII_7896_MONOMER or MetaCyc_GJII_3555_MONOMER

26. 3-Mercaptopyruvate:cyanide sulfurtransferase (MNXR5885_i), EC 2.8.1.2
   pyruvate + trioxidosulfanidosulfate(1-) ⇌ 3-mercaptopyruvate + HSO(3)(-)  (intracellular)
   Genes: Bxe_B2831 or Bxe_C0931

27. O-acetyl-L-homoserine acetate-lyase (L-homocysteine forming) (MNXR14935_i), EC 2.5.1.49
   H(+) + thioredoxin + trioxidosulfanidosulfate(1-) + O-acetyl-L-homoserine zwitterion ⇌ homocysteine zwitterion + thioredoxin disulfide + acetate + HSO(3)(-)  (intracellular)
   Genes: Bxe_A1357

28. Trimethylaminoacetate:L-homosysteine S-methyltransferase (MNXR949_i), EC 2.1.1.5
   homocysteine zwitterion + betaine ⇌ N,N-dimethylglycine zwitterion + L-methionine zwitterion  (intracellular)
   Genes: Bxe_A4240 or Bxe_A4243 or Bxe_B1250

29. L-Methionine:oxygen oxidoreductase (deaminating) (MNXR10201_i), EC 1.4.3.2
   H2O + dioxygen + L-methionine zwitterion ⇌ NH4(+) + hydrogen peroxide + 4-methylthio-2-oxobutanoate  (intracellular)
   Genes: Bxe_A3154 or Bxe_B1222

30. L-Cystine L-Cysteine-lyase (deaminating) (MNXR1351_i), EC 4.4.1.1, 4.4.1.8
   H2O + L-cystine zwitterion ⇌ NH4(+) + pyruvate + 3-disulfanyl-L-alanine zwitterion  (intracellular)
   Genes: Bxe_A2333 or Bxe_C1131

31. L-Cysteine hydrogen-sulfide-lyase (deaminating; pyruvate-forming) (MNXR32753_i), EC 4.1.99.1, 4.4.1.1, 4.4.1.8
   H2O + L-cysteine zwitterion ⇌ H(+) + NH4(+) + pyruvate + hydrogen sulfide  (intracellular)
   Genes: Bxe_A2333 or Bxe_C1131

32. S-(5-deoxy-D-ribos-5-yl)-L-homocysteine homocysteine-lyase [(4S)-4,5-dihydroxypentan-2,3-dione-forming] (MNXR4623_i), EC 4.4.1.21
   homocysteine zwitterion + (S)-4,5-dihydroxypentane-2,3-dione ⇌ S-(5-deoxy-D-ribos-5-yl)-L-homocysteine zwitterion  (intracellular)

33. S-Adenosyl-L-homocysteine homocysteinylribohydrolase (MNXR579_i), EC 3.2.2.9
   adenine + S-(5-deoxy-D-ribos-5-yl)-L-homocysteine zwitterion ⇌ S-adenosyl-L-homocysteine + H2O  (intracellular)
   Genes: Bxe_A1338

34. O-Succinyl-L-homoserine succinate-lyase (adding cysteine) (MNXR4843_i), EC 2.5.1.48, 4.2.99.9
   H(+) + succinate(2-) + L-cystathionine dizwitterion ⇌ L-cysteine zwitterion + O-succinyl-L-homoserinate(1-)  (intracellular)
   Genes: MetaCyc_GJII_8783_MONOMER

35. 3-Sulfino-L-alanine 4-carboxy-lyase (MNXR1355_i), EC 4.1.1.12
   H(+) + 3-sulfino-L-alanine ⇌ L-alanine zwitterion + sulfur dioxide  (intracellular)
   Genes: Bxe_A3891

36. 5-Methylthio-5-deoxy-D-ribose-1-phosphate ketol-isomerase (MNXR3650_i), EC 5.3.1.23
   S-methyl-5-thio-alpha-D-ribose 1-phosphate(2-) ⇌ S-methyl-5-thio-D-ribulose 1-phosphate(2-)  (intracellular)